Tyrosine, Tryptophan, and Phenylalanine Metabolism in an organism or community that the file does not name
Subsystem of GCF_009876345.1 (pascalaldo/bigg_models_data), a genome-scale metabolic model of an organism or community that the file does not name. It holds 18 reactions and 23 genes.
The model file names no subsystems; reactions are grouped by the subsystem or pathway that their identifiers have in BiGG, VMH, KEGG or MetaCyc, so a group may be only a fragment of its pathway.

1. 3-deoxy-D-arabino-heptulosonate 7-phosphate synthetase, EC 2.5.1.54
   D-Erythrose 4-phosphate + H2O + Phosphoenolpyruvate => 2-Dehydro-3-deoxy-D-arabino-heptonate 7-phosphate + Phosphate  (cytosol)
   Genes: CLOINNGCF_009876345_13100

2. 3-dehydroquinate synthase, EC 4.2.3.4
   2-Dehydro-3-deoxy-D-arabino-heptonate 7-phosphate => 3-Dehydroquinate + Phosphate  (cytosol)
   Genes: CLOINNGCF_009876345_09580

3. 3-dehydroquinate dehydratase, irreversible, EC 4.2.1.10
   3-Dehydroquinate => 3-Dehydroshikimate + H2O  (cytosol)
   Genes: CLOINNGCF_009876345_13055 or CLOINNGCF_009876345_15785 or CLOINNGCF_009876345_17395

4. Shikimate dehydrogenase, EC 1.1.1.25, 1.1.1.282
   3-Dehydroshikimate + H+ + Nicotinamide adenine dinucleotide phosphate - reduced <=> Nicotinamide adenine dinucleotide phosphate + Shikimate  (cytosol)
   Genes: CLOINNGCF_009876345_13080 or CLOINNGCF_009876345_13095

5. Phenylalanine transaminase, EC 2.6.1.1, 2.6.1.5, 2.6.1.57, 2.6.1.9
   2-Oxoglutarate + L-Phenylalanine <=> L-Glutamate + Phenylpyruvate  (cytosol)
   Genes: CLOINNGCF_009876345_02945 or CLOINNGCF_009876345_02955 or CLOINNGCF_009876345_04485 or CLOINNGCF_009876345_16080

6. Tyrosine transaminase, EC 2.6.1.1, 2.6.1.5, 2.6.1.57, 2.6.1.9
   2-Oxoglutarate + L-Tyrosine <=> 3-(4-Hydroxyphenyl)pyruvate + L-Glutamate  (cytosol)
   Genes: CLOINNGCF_009876345_02945 or CLOINNGCF_009876345_02955 or CLOINNGCF_009876345_04485 or CLOINNGCF_009876345_16080

7. 3-phosphoshikimate 1-carboxyvinyltransferase, EC 2.5.1.19
   Phosphoenolpyruvate + Shikimate 5-phosphate <=> 5-O-(1-Carboxyvinyl)-3-phosphoshikimate + Phosphate  (cytosol)
   Genes: CLOINNGCF_009876345_09595

8. Chorismate synthase, EC 4.2.3.5
   5-O-(1-Carboxyvinyl)-3-phosphoshikimate => Chorismate + Phosphate  (cytosol)
   Genes: CLOINNGCF_009876345_09585

9. Anthranilate synthase, EC 4.1.3.27
   Chorismate + L-Glutamine => Anthranilate + L-Glutamate + H+ + Pyruvate  (cytosol)
   Genes: CLOINNGCF_009876345_05800 or (CLOINNGCF_009876345_05795 and CLOINNGCF_009876345_05800)

10. Anthranilate phosphoribosyltransferase, EC 2.4.2.18
   Anthranilate + 5-Phospho-alpha-D-ribose 1-diphosphate => Diphosphate + N-(5-Phospho-D-ribosyl)anthranilate  (cytosol)
   Genes: CLOINNGCF_009876345_05800 or CLOINNGCF_009876345_05805

11. Phosphoribosylanthranilate isomerase (irreversible), EC 5.3.1.24
   N-(5-Phospho-D-ribosyl)anthranilate => 1-(2-Carboxyphenylamino)-1-deoxy-D-ribulose 5-phosphate  (cytosol)
   Genes: CLOINNGCF_009876345_05815

12. Indole-3-glycerol-phosphate synthase, EC 4.1.1.48
   1-(2-Carboxyphenylamino)-1-deoxy-D-ribulose 5-phosphate + H+ => C'-(3-Indolyl)-glycerol 3-phosphate + CO2 + H2O  (cytosol)
   Genes: CLOINNGCF_009876345_05810

13. Tryptophan synthase (indoleglycerol phosphate), EC 4.2.1.20
   C'-(3-Indolyl)-glycerol 3-phosphate + L-Serine => Glyceraldehyde 3-phosphate + H2O + L-Tryptophan  (cytosol)
   Genes: CLOINNGCF_009876345_05820 or (CLOINNGCF_009876345_05820 and CLOINNGCF_009876345_05825)

14. Tryptophan synthase (indoleglycerol phosphate), EC 4.1.2.8, 4.2.1.20
   C'-(3-Indolyl)-glycerol 3-phosphate => Glyceraldehyde 3-phosphate + Indole  (cytosol)
   Genes: CLOINNGCF_009876345_05820 or CLOINNGCF_009876345_05825

15. Tryptophan synthase (indole), EC 4.2.1.122, 4.2.1.20
   Indole + L-Serine => H2O + L-Tryptophan  (cytosol)
   Genes: CLOINNGCF_009876345_05820

16. Chorismate mutase, EC 5.4.99.5
   Chorismate => Prephenate  (cytosol)
   Genes: CLOINNGCF_009876345_09575 or CLOINNGCF_009876345_11390 or CLOINNGCF_009876345_13100

17. Prephenate dehydrogenase, EC 1.3.1.12
   Nicotinamide adenine dinucleotide + Prephenate => 3-(4-Hydroxyphenyl)pyruvate + CO2 + Nicotinamide adenine dinucleotide - reduced  (cytosol)
   Genes: CLOINNGCF_009876345_09600

18. Prephenate dehydratase, EC 4.2.1.51, 4.2.1.91
   H+ + Prephenate => CO2 + H2O + Phenylpyruvate  (cytosol)
   Genes: CLOINNGCF_009876345_09575

Genes: CLOINNGCF_009876345_05800, CLOINNGCF_009876345_05805, CLOINNGCF_009876345_05795, CLOINNGCF_009876345_09575, CLOINNGCF_009876345_11390, CLOINNGCF_009876345_13100, CLOINNGCF_009876345_09585, CLOINNGCF_009876345_09580, CLOINNGCF_009876345_13055, CLOINNGCF_009876345_15785, CLOINNGCF_009876345_17395, CLOINNGCF_009876345_05810, CLOINNGCF_009876345_02945, CLOINNGCF_009876345_02955, CLOINNGCF_009876345_04485, CLOINNGCF_009876345_16080, CLOINNGCF_009876345_09600, CLOINNGCF_009876345_05815, CLOINNGCF_009876345_09595, CLOINNGCF_009876345_13080, CLOINNGCF_009876345_13095, CLOINNGCF_009876345_05820, CLOINNGCF_009876345_05825